Cardiolipin Biosynthesis CL(18:0/16:0/18:1(9Z)/22:6(4Z,7Z,10Z,13Z,16Z,19Z)) (SMP0289452)

Organism: Mus musculus
Category: Metabolite Pathway / Metabolic

Summary
Cardiolipin (CL) is an important component of the inner mitochondrial membrane where it constitutes about 20% of the total lipid composition. It is essential for the optimal function of numerous enzymes that are involved in mitochondrial energy metabolism (Wikipedia). Cardiolipin biosynthesis occurs mainly in the mitochondria, but there also exists an alternative synthesis route for CDP-diacylglycerol that takes place in the endoplasmic reticulum. This second route may supplement this pathway. All membrane-localized enzymes are coloured dark green in the image. First, dihydroxyacetone phosphate (or glycerone phosphate) from glycolysis is used by the cytosolic enzyme glycerol-3-phosphate dehydrogenase [NAD(+)] to synthesize sn-glycerol 3-phosphate. Second, the mitochondrial outer membrane enzyme glycerol-3-phosphate acyltransferase esterifies an acyl-group to the sn-1 position of sn-glycerol 3-phosphate to form 1-acyl-sn-glycerol 3-phosphate (lysophosphatidic acid or LPA). Third, the enzyme 1-acyl-sn-glycerol-3-phosphate acyltransferase converts LPA into phosphatidic acid (PA or 1,2-diacyl-sn-glycerol 3-phosphate) by esterifying an acyl-group to the sn-2 position of the glycerol backbone. PA is then transferred to the inner mitochondrial membrane to continue cardiolipin synthesis. Fourth, magnesium-dependent phosphatidate cytidylyltransferase catalyzes the conversion of PA into CDP-diacylglycerol. Fifth, CDP-diacylglycerol--glycerol-3-phosphate 3-phosphatidyltransferase synthesizes phosphatidylglycerophosphate (PGP). Sixth, phosphatidylglycerophosphatase and protein-tyrosine phosphatase dephosphorylates PGP to form phosphatidylglycerol (PG). Last, cardiolipin synthase catalyzes the synthesis of cardiolipin by transferring a phosphatidyl group from a second CDP-diacylglycerol to PG. It requires a divalent metal cation cofactor.

References
PMID 3027100, PMID 3755721, PMID 3015943, PMID 1721057, PMID 16682971, PMID 16141072